iEG158_mpn (mcpalumbo/fasttarget): Exchange and demand reactions
Organism: Mycoplasmoides pneumoniae M129
93 reactions.

Boundary reactions, extra_organism, both ways: L-Threonine; L-Leucine; L-Arginine; L-Cysteine; Adenine; L-Glutamate; L-Aspartate; L-Lysine; L-Asparagine; L-Alanine; CO2; L-Isoleucine; Glycine; L-Tryptophan; L-Methionine; H+; L-Serine; H2O; L-Histidine; L-Valine; L-Glutamine; Phosphate; L-Tyrosine; L-Phenylalanine; Ammonia; Biomass; L-Proline; Choline; Cholesterol; Calcium; Chloride; Co2+; Copper; Lysidine; Potassium; Magnesium; Manganese; Molybdate; Sodium; Nickel; Pseudouridine; Putrescine; Sphingomyelin C16:0; Sphingomyelin C16:1; Sphingomyelin C18:0; Sphingomyelin C18:1; Sphingomyelin C18:2; Sphingomyelin C20:0; Sphingomyelin C20:4; Cardiolipin (tetraoctadec-11-enoyl, n-C18:1); Cardiolipin (18:2/18:2/18:2/18:2); Hexadecanoate (n-C16:0); Hexadecenoate (n-C16:1); Octadecanoate (n-C18:0); Octadecenoate (n-C18:1); Linoelaidic acid (all trans C18:2); Gamma-linolenic acid; Phosphatidylcholine(16:0/16:0); Phosphatidylcholine(16:1(9Z)/16:1(9Z)); Phosphatidylcholine(18:0/18:0); Phosphatidylcholine(18:1(9Z)/18:1(9Z)); Phosphatidylcholine(18:2(9Z,12Z)/18:2(9Z,12Z)); phosphatidylcholine (n-C18:3).
Boundary reactions, extra_organism, leaves the system: Pyridoxal; Cytidine; Adenosine 3',5'-bisphosphate; Guanine; D-Ribose; Folate; Thiamin; Uracil; O2; Riboflavin; L-Homocysteine; Pantetheine; Thymine; Acetate; DNA 5-methylcytosine; Hydrogen peroxide; Deoxycytidine; L-lactate; Nicotinate.
Boundary reactions, extra_organism, closed by default: L-Ascorbate; D-Mannitol; D-Mannose; Ornithine; D-Fructose.
Boundary reactions, extra_organism, enters the system: D-Glucose; Glycerol; Glycerol 3-phosphate.
Boundary reactions, cytosol, leaves the system: Nicotinamide adenine dinucleotide phosphate; Acyl carrier protein.
Boundary reactions, cytosol, both ways: Cardiolipin (n-C18:3).